Organism: Saccharomyces cerevisiae
Category: Metabolite Pathway / Metabolic

Summary
The biosynthesis of cardiolipin (CL) begins in the endoplasmic reticulum. Glycerone phosphate interacts with an NADPH resulting in the release of NADP and glycerol 3-phosphate. Glycerol 3-phosphate reacts with glycerol-3-phosphate O-acyltransferase resulting in the release of 1-acyl-sn-glycerol 3-phosphate (lysophosphatidic acid or LysoPA). The resulting compound reacts with an acyl-CoA via lysophosphatidate acyltransferase, resulting in the release of a phosphatidic acid (PA or 1,2-diacyl-sn-glycerol 3-phosphate). Phosphatidic acid is transported to the mitochondrial outer membrane. Once in, it gets transported into the mitochondrial inner membrane. The phosphatidic acid reacts with cytidine triphosphate through a phosphatidate cytidyltransferase resulting in the release of a CDP-diacylglycerol (CDP-DG). The resulting compound reacts with a glycerol 3-phosphate through a CDP-diacylglycerol-glycerol-3-phosphate 3-phosphatidyltransferase resulting in the release of cytidine monophosphate and phosphatidylglycerophosphate (PGP). PGP reacts with phosphatidylglycerophosphatase GEP4 resulting in the release of phosphatidylglycerol (PG). PG reacts with a CDP-DG through a cardiolipin synthase resulting in the release of CL and cytidine monophosphate. Cardiolipin remodelling begins with the removal of an acyl chain to form 1-monolysocardiolipin (1-MLCL) via the lipase Cld1p. This is followed by the enzyme Taz1p transferring an acyl chain from a phospholipid (e.g. phosphatidylcholine) to reform cardiolipin.

Reactions and transport
1. Hydrogen Ion + Glycerone phosphate + NADPH => NADP + Glycerol 3-phosphate
2. (2E)-Hexadecenoyl-CoA + Glycerol 3-phosphate => Coenzyme A + 1-palmitoylglycerol 3-phosphate; catalysed by Glycerol-3-phosphate O-acyltransferase (GPT2, SCT1)
3. Palmityl-CoA + 1-palmitoylglycerol 3-phosphate => Coenzyme A + PA(10:0/14:1(11Z)); catalysed by oleoyl-CoA: lysophosphatidate acyltransferase (LOA1, ALE1, TGL4, SLC1, TGL5)
4. Transport: PA(10:0/14:1(11Z)) [Endoplasmic Reticulum] => PA(10:0/14:1(11Z)) [Mitochondrial Outer Membrane]; transporter: ERMES COMPLEX (MMM1, MDM12, MDM10, MDM34)
5. Transport: PA(10:0/14:1(11Z)) [Mitochondrial Outer Membrane] => PA(10:0/14:1(11Z)) [Inner Membrane]; transporter: Ups1/Mdm35p heterodimer (UPS1, MDM35)
6. Cytidine triphosphate + Hydrogen Ion + PA(10:0/14:1(11Z)) => CDP-DG(10:0/14:1(11Z)) + Pyrophosphate; catalysed by Phosphatidate cytidylyltransferase (CDS1, TAM41); EC 2.7.7.41
7. CDP-DG(10:0/14:1(11Z)) + Glycerol 3-phosphate => Cytidine monophosphate + PGP(16:0/16:0) + Hydrogen Ion; catalysed by CDP-diacylglycerol--glycerol-3-phosphate 3-phosphatidyltransferase (PGS1); EC 2.7.8.5
8. Water + PGP(16:0/16:0) => PG(16:0/16:0) + Phosphate; catalysed by Phosphatidylglycerophosphatase GEP4, mitochondrial (GEP4); EC 3.1.3.27
9. PG(16:0/16:0) + CDP-DG(23:1(11Z)/23:1(11Z)) => Cytidine monophosphate + Hydrogen Ion + CL(10:0/14:1(11Z)/23:1(11Z)/23:1(11Z)); catalysed by Cardiolipin synthase (CMP-forming) (CRD1); EC 2.7.8.41
10. CL(10:0/14:1(11Z)/23:1(11Z)/23:1(11Z)) => CL(10:0/14:1(11Z)/23:1(11Z)/23:1(11Z)) (the change is not specified)
11. CL(10:0/14:1(11Z)/23:1(11Z)/23:1(11Z)) => 1-MLCL(0:0/16:0/16:0/16:0); catalysed by lipase Cldp1 (CENPK1137D_3078)
12. 1-MLCL(0:0/16:0/16:0/16:0) => 2-MLCL(16:0/16:0/16:0/0:0)
13. 2-MLCL(16:0/16:0/16:0/0:0) => 2-MLCL(16:0/16:0/16:0/0:0) (the change is not specified)
14. 2-MLCL(16:0/16:0/16:0/0:0) => CL(10:0/14:1(11Z)/23:1(11Z)/23:1(11Z)); catalysed by transacylase Taz1p (CENPK1137D_1833)

Proteins
Glycerol-3-phosphate O-acyltransferase 2 (GPT2, P36148); Glycerol-3-phosphate O-acyltransferase 1 (SCT1, P32784); acyl-CoA:lyso-phospholipid acyltransferase (ALE1, Q08548); Probable 1-acyl-sn-glycerol-3-phosphate acyltransferase (SLC1, P33333); Lipase 4 (TGL4, P36165); Lysophosphatidic acid:oleoyl-CoA acyltransferase 1 (LOA1, Q06508); Lipase 5 (TGL5, Q12043); CDP-diacylglycerol--glycerol-3-phosphate 3-phosphatidyltransferase (PGS1, P25578); Phosphatidate cytidylyltransferase, mitochondrial (TAM41, P53230); Phosphatidylglycerophosphatase GEP4, mitochondrial (GEP4, P38812); Protein UPS1, mitochondrial (UPS1, Q05776); Mitochondrial distribution and morphology protein 34 (MDM34, P53083); Phosphatidate cytidylyltransferase (CDS1, P38221); Mitochondrial distribution and morphology protein 35 (MDM35, O60200); Maintenance of mitochondrial morphology protein 1 (MMM1, P41800); Mitochondrial distribution and morphology protein 10 (MDM10, P18409); Mitochondrial distribution and morphology protein 12 (MDM12, Q92328); Cardiolipin synthase (CMP-forming) (CRD1, Q07560); lipase Cldp1 (CENPK1137D_3078, N1P9W4); transacylase Taz1p (CENPK1137D_1833, N1NWI7)

Metabolites
(2E)-Hexadecenoyl-CoA; 1-MLCL(0:0/16:0/16:0/16:0); 1-palmitoylglycerol 3-phosphate; 2-MLCL(16:0/16:0/16:0/0:0); CDP-DG(10:0/14:1(11Z)); CDP-DG(23:1(11Z)/23:1(11Z)); CL(10:0/14:1(11Z)/23:1(11Z)/23:1(11Z)); Coenzyme A; Cytidine monophosphate; Cytidine triphosphate; Glycerol 3-phosphate; Glycerone phosphate; Hydrogen Ion; NADP; NADPH; PA(10:0/14:1(11Z)); PG(16:0/16:0); PGP(16:0/16:0); Palmityl-CoA; Phosphate; Pyrophosphate; Water

References
PMID 8196651, PMID 7961476, PMID 15210723, PMID 7476212, PMID 8789261, PMID 9169874, PMID 11544256, PMID 8196765, PMID 24374639, PMID 7608137, PMID 1332308, PMID 8972579, PMID 8203164

Pathway: Cardiolipin Biosynthesis CL(10:0/14:1(11Z)/23:1(11Z)/23:1(11Z)) (SMP0003697, PW004495)